1882761.0 (lanl/friendlyNets): Phenylalanine, tyrosine and tryptophan biosynthesis
Organism: Bacillus sp. OK048
19 reactions and 20 genes.
The model file names no subsystems; reactions are grouped by the subsystem or pathway that their identifiers have in BiGG, VMH, KEGG or MetaCyc, so a group may be only a fragment of its pathway.

1. ATP:shikimate 3-phosphotransferase (rxn01739_c0), EC 2.7.1.71
   Shikimate + ATP => 3-phosphoshikimate + ADP + H+  (cytosol)
   Genes: SDN24131.1

2. Phosphoenolpyruvate:3-phosphoshikimate 5-O-(1-carboxyvinyl)-transferase (rxn02476_c0), EC 2.5.1.19
   Phosphoenolpyruvate + 3-phosphoshikimate <=> Phosphate + 5-O--1-Carboxyvinyl-3-phosphoshikimate  (cytosol)
   Genes: SDM45423.1 or SDN87873.1

3. 5-O-(1-Carboxyvinyl)-3-phosphoshikimate phosphate-lyase (chorismate-forming) (rxn01255_c0), EC 4.2.3.5
   5-O--1-Carboxyvinyl-3-phosphoshikimate => Phosphate + Chorismate  (cytosol)
   Genes: SDM45579.1

4. Chorismate pyruvate-lyase (amino-accepting) (rxn00727_c0), EC 4.1.3.27
   Chorismate + L-Glutamine => Anthranilate + Pyruvate + L-Glutamate + H+  (cytosol)
   Genes: SDL89331.1 and SDL89304.1

5. N-(5-Phospho-D-ribosyl)anthranilate:pyrophosphate phosphoribosyl-transferase (rxn00791_c0), EC 2.4.2.18
   Anthranilate + PRPP => PPi + H+ + N-5-phosphoribosyl-anthranilate  (cytosol)
   Genes: SDL89278.1

6. N-(5-Phospho-beta-D-ribosyl)anthranilate ketol-isomerase (rxn02508_c0), EC 5.3.1.24
   N-5-phosphoribosyl-anthranilate <=> 1-(2-carboxyphenylamino)-1-deoxyribulose 5-phosphate  (cytosol)
   Genes: SDL89227.1

7. 1-(2-Carboxyphenylamino)-1-deoxy-D-ribulose-5-phosphate carboxy-lyase(cyclizing) (rxn02507_c0), EC 4.1.1.48
   H+ + 1-(2-carboxyphenylamino)-1-deoxyribulose 5-phosphate => H2O + CO2 + Indoleglycerol phosphate  (cytosol)
   Genes: SDL89251.1

8. (1S,2R)-1-C-(indol-3-yl)glycerol 3-phosphate D-glyceraldehyde-3-phosphate-lyase (rxn01682_c0), EC 4.1.2.8, 4.2.1.20
   Indoleglycerol phosphate <=> Glyceraldehyde3-phosphate + indol  (cytosol)
   Genes: (SDL89196.1 or SDN15581.1) and SDL89167.1

9. L-serine hydro-lyase (adding indole; L-tryptophan-forming) (rxn00474_c0), EC 4.2.1.122, 4.2.1.20
   L-Serine + indol => L-Tryptophan + H2O  (cytosol)
   Genes: (SDL89196.1 or SDN15581.1) and SDL89167.1

10. Chorismate pyruvatemutase (rxn01256_c0), EC 5.4.99.5
   Chorismate => Prephenate  (cytosol)
   Genes: SDM27621.1 or SDM45515.1 or SDM22730.1

11. Prephenate:NAD+ oxidoreductase(decarboxylating) (rxn01268_c0), EC 1.3.1.12
   Prephenate + NAD => p-hydroxyphenylpyruvate + NADH + CO2  (cytosol)
   Genes: SDM45423.1 or SDN87873.1 or SDM45452.1

12. Prephenate:NADP+ oxidoreductase(decarboxylating) (rxn01269_c0), EC 1.3.1.13
   NADP + Prephenate => NADPH + CO2 + p-hydroxyphenylpyruvate  (cytosol)
   Genes: SDM45452.1

13. prephenate hydro-lyase (decarboxylating; phenylpyruvate-forming) (rxn01000_c0), EC 4.2.1.51, 4.2.1.91
   H+ + Prephenate => H2O + CO2 + Phenylpyruvate  (cytosol)
   Genes: SDM27621.1 or SDM22730.1

14. chorismate pyruvate-lyase (amino-accepting; anthranilate-forming) (rxn00726_c0), EC 4.1.3.27
   NH3 + Chorismate => H2O + Pyruvate + H+ + Anthranilate  (cytosol)
   Genes: SDL89331.1 and SDL89304.1

15. Shikimate:NADP+ 3-oxidoreductase (rxn01740_c0), EC 1.1.1.25, 1.1.1.282
   NADP + Shikimate <=> 3-Dehydroshikimate + NADPH + H+  (cytosol)
   Genes: SDM20757.1

16. Phosphoenolpyruvate:D-erythrose-4-phosphate C-(1-carboxyvinyl)transferase (phosphate hydrolysing, 2-carboxy-2-oxoethyl-forming) (rxn01332_c0), EC 2.5.1.54, 4.1.2.15
   H2O + Phosphoenolpyruvate + D-Erythrose4-phosphate => Phosphate + DAHP  (cytosol)
   Genes: SDM27621.1

17. 2-Dehydro-3-deoxy-D-arabino-heptonate 7-phosphate phosphate-lyase (cyclyzing) (rxn02212_c0), EC 4.2.3.4
   DAHP => 5-Dehydroquinate + Phosphate  (cytosol)
   Genes: SDM45547.1

18. 3-Dehydroquinate hydro-lyase (rxn02213_c0), EC 4.2.1.10
   5-Dehydroquinate => H2O + 3-Dehydroshikimate  (cytosol)
   Genes: SDN24172.1

19. 2-amino-3,7-dideoxy-D-threo-hept-6-ulosonate dehydrogenase (cyclyzing) (rxn15749_c0), EC 1.4.1.-, 1.4.1.24
   2-Amino-3,7-dideoxy-D-threo-hept-6-ulosonic acid + H2O + NAD <=> NADH + NH3 + H+ + 5-Dehydroquinate  (cytosol)
   Genes: SDM87694.1